One subsystem of ecModel (SysBioChalmers/EnzymeConstrained_humanModels), a genome-scale metabolic model of Homo sapiens: 3590 reactions and 330 genes (part 1 of 15).

1. HMR_7300
   (alpha-D-mannosyl)7-beta-D-mannosyl-diacetylchitobiosyl-L-asparagine, isoform B (protein) [endoplasmic reticulum] -> (alpha-D-mannosyl)7-beta-D-mannosyl-diacetylchitobiosyl-L-asparagine, isoform B (protein) [Golgi apparatus]

2. HMR_0004
   1-acylglycerol-chylomicron pool [extracellular] -> 1-acylglycerol-chylomicron pool [cytosol]

3. HMR 0015
   NEFA blood pool in -> 0.0048 (10Z)-heptadecenoic acid + 0.0016 (11Z,14Z)-eicosadienoic acid + 0.0016 (11Z,14Z,17Z)-eicosatrienoic acid + 0.0001 (13Z)-eicosenoic acid + 0.0001 (13Z)-octadecenoic acid + 0.0001 (13Z,16Z)-docosadienoic acid + 0.0001 (4Z,7Z,10Z,13Z,16Z)-DPA + 0.0001 (6Z,9Z)-octadecadienoic acid + 0.0001 (6Z,9Z,12Z,15Z,18Z)-TPA + 0.0001 (6Z,9Z,12Z,15Z,18Z,21Z)-THA + 0.0001 (7Z)-octadecenoic acid + 0.0001 (7Z)-tetradecenoic acid + 0.0001 (9E)-tetradecenoic acid + 0.0001 (9Z,12Z,15Z,18Z)-TTA + 0.0001 (9Z,12Z,15Z,18Z,21Z)-TPA + 0.0001 10,13,16,19-docosatetraenoic acid + 0.0001 10,13,16-docosatriynoic acid + 0.0001 12,15,18,21-tetracosatetraenoic acid + 0.0001 13,16,19-docosatrienoic acid + 0.0001 7-palmitoleic acid + 0.0001 8,11-eicosadienoic acid + 0.0001 9-eicosenoic acid + 0.0001 9-heptadecylenic acid + 0.0017 adrenic acid + 0.0137 arachidonate + 0.0007 behenic acid + 0.0005 cerotic acid + 0.0001 cis-cetoleic acid + 0.0002 cis-erucic acid + 0.0001 cis-gondoic acid + 0.0001 cis-vaccenic acid + 0.0046 DHA + 0.0025 dihomo-gamma-linolenate + 0.0019 DPA + 0.0011 eicosanoate + 0.0001 elaidate + 0.002 EPA + 0.0048 gamma-linolenate + 0.0001 henicosanoic acid + 0.0034 lauric acid + 0.0012 lignocerate + 0.071 linoleate + 0.0005 linolenate + 0.0056 margaric acid + 0.0005 mead acid + 0.0283 myristic acid + 0.0003 nervonic acid + 0.0001 nonadecylic acid + 0.3746 oleate + 0.0001 omega-3-arachidonic acid + 0.2949 palmitate + 0.0686 palmitolate + 0.003 pentadecylic acid + 0.0001 physeteric acid + 0.1031 stearate + 0.0001 stearidonic acid + 0.0002 tricosanoic acid + 0.0001 tridecylic acid + 0.0001 ximenic acid  (extracellular)

4. (arm)
   (10Z)-heptadecenoic acid -> pmet_HMR_0240  (extracellular)
   Genes: SLC27A1 or SLC27A3 or FABP5 or SLC27A4 or FABP6

5. (No1)
   4.6296e-05 prot_Q6PCB7 [extracellular] + pmet_HMR_0240 [extracellular] -> (10Z)-heptadecenoic acid [cytosol]
   Genes: SLC27A1

6. (No2)
   4.6296e-05 prot_Q5K4L6 [extracellular] + pmet_HMR_0240 [extracellular] -> (10Z)-heptadecenoic acid [cytosol]
   Genes: SLC27A3

7. (No3)
   4.6296e-05 prot_Q01469 [extracellular] + pmet_HMR_0240 [extracellular] -> (10Z)-heptadecenoic acid [cytosol]
   Genes: FABP5

8. (No4)
   4.6296e-05 prot_Q6P1M0 [extracellular] + pmet_HMR_0240 [extracellular] -> (10Z)-heptadecenoic acid [cytosol]
   Genes: SLC27A4

9. (No5)
   4.6296e-05 prot_P51161 [extracellular] + pmet_HMR_0240 [extracellular] -> (10Z)-heptadecenoic acid [cytosol]
   Genes: FABP6

10. (arm)
   (11Z,14Z)-eicosadienoic acid -> pmet_HMR_0428  (extracellular)
   Genes: SLC27A1 or SLC27A3 or FABP5 or SLC27A4 or FABP6

11. (No1)
   4.6296e-05 prot_Q6PCB7 [extracellular] + pmet_HMR_0428 [extracellular] -> (11Z,14Z)-eicosadienoic acid [cytosol]
   Genes: SLC27A1

12. (No2)
   4.6296e-05 prot_Q5K4L6 [extracellular] + pmet_HMR_0428 [extracellular] -> (11Z,14Z)-eicosadienoic acid [cytosol]
   Genes: SLC27A3

13. (No3)
   4.6296e-05 prot_Q01469 [extracellular] + pmet_HMR_0428 [extracellular] -> (11Z,14Z)-eicosadienoic acid [cytosol]
   Genes: FABP5

14. (No4)
   4.6296e-05 prot_Q6P1M0 [extracellular] + pmet_HMR_0428 [extracellular] -> (11Z,14Z)-eicosadienoic acid [cytosol]
   Genes: SLC27A4

15. (No5)
   4.6296e-05 prot_P51161 [extracellular] + pmet_HMR_0428 [extracellular] -> (11Z,14Z)-eicosadienoic acid [cytosol]
   Genes: FABP6

16. (arm)
   (11Z,14Z,17Z)-eicosatrienoic acid -> pmet_HMR_0380  (extracellular)
   Genes: SLC27A1 or SLC27A3 or FABP5 or SLC27A4 or FABP6

17. (No1)
   4.6296e-05 prot_Q6PCB7 [extracellular] + pmet_HMR_0380 [extracellular] -> (11Z,14Z,17Z)-eicosatrienoic acid [cytosol]
   Genes: SLC27A1

18. (No2)
   4.6296e-05 prot_Q5K4L6 [extracellular] + pmet_HMR_0380 [extracellular] -> (11Z,14Z,17Z)-eicosatrienoic acid [cytosol]
   Genes: SLC27A3

19. (No3)
   4.6296e-05 prot_Q01469 [extracellular] + pmet_HMR_0380 [extracellular] -> (11Z,14Z,17Z)-eicosatrienoic acid [cytosol]
   Genes: FABP5

20. (No4)
   4.6296e-05 prot_Q6P1M0 [extracellular] + pmet_HMR_0380 [extracellular] -> (11Z,14Z,17Z)-eicosatrienoic acid [cytosol]
   Genes: SLC27A4

21. (No5)
   4.6296e-05 prot_P51161 [extracellular] + pmet_HMR_0380 [extracellular] -> (11Z,14Z,17Z)-eicosatrienoic acid [cytosol]
   Genes: FABP6

22. (arm)
   (13Z)-eicosenoic acid -> pmet_HMR_0288  (extracellular)
   Genes: SLC27A1 or SLC27A3 or FABP5 or SLC27A4 or FABP6

23. (No1)
   4.6296e-05 prot_Q6PCB7 [extracellular] + pmet_HMR_0288 [extracellular] -> (13Z)-eicosenoic acid [cytosol]
   Genes: SLC27A1

24. (No2)
   4.6296e-05 prot_Q5K4L6 [extracellular] + pmet_HMR_0288 [extracellular] -> (13Z)-eicosenoic acid [cytosol]
   Genes: SLC27A3

25. (No3)
   4.6296e-05 prot_Q01469 [extracellular] + pmet_HMR_0288 [extracellular] -> (13Z)-eicosenoic acid [cytosol]
   Genes: FABP5

26. (No4)
   4.6296e-05 prot_Q6P1M0 [extracellular] + pmet_HMR_0288 [extracellular] -> (13Z)-eicosenoic acid [cytosol]
   Genes: SLC27A4

27. (No5)
   4.6296e-05 prot_P51161 [extracellular] + pmet_HMR_0288 [extracellular] -> (13Z)-eicosenoic acid [cytosol]
   Genes: FABP6

28. (arm)
   (13Z)-octadecenoic acid -> pmet_HMR_0254  (extracellular)
   Genes: SLC27A1 or SLC27A3 or FABP5 or SLC27A4 or FABP6

29. (No1)
   4.6296e-05 prot_Q6PCB7 [extracellular] + pmet_HMR_0254 [extracellular] -> (13Z)-octadecenoic acid [cytosol]
   Genes: SLC27A1

30. (No2)
   4.6296e-05 prot_Q5K4L6 [extracellular] + pmet_HMR_0254 [extracellular] -> (13Z)-octadecenoic acid [cytosol]
   Genes: SLC27A3

31. (No3)
   4.6296e-05 prot_Q01469 [extracellular] + pmet_HMR_0254 [extracellular] -> (13Z)-octadecenoic acid [cytosol]
   Genes: FABP5

32. (No4)
   4.6296e-05 prot_Q6P1M0 [extracellular] + pmet_HMR_0254 [extracellular] -> (13Z)-octadecenoic acid [cytosol]
   Genes: SLC27A4

33. (No5)
   4.6296e-05 prot_P51161 [extracellular] + pmet_HMR_0254 [extracellular] -> (13Z)-octadecenoic acid [cytosol]
   Genes: FABP6

34. (arm)
   (13Z,16Z)-docosadienoic acid -> pmet_HMR_0432  (extracellular)
   Genes: SLC27A1 or SLC27A3 or FABP5 or SLC27A4 or FABP6

35. (No1)
   4.6296e-05 prot_Q6PCB7 [extracellular] + pmet_HMR_0432 [extracellular] -> (13Z,16Z)-docosadienoic acid [cytosol]
   Genes: SLC27A1

36. (No2)
   4.6296e-05 prot_Q5K4L6 [extracellular] + pmet_HMR_0432 [extracellular] -> (13Z,16Z)-docosadienoic acid [cytosol]
   Genes: SLC27A3

37. (No3)
   4.6296e-05 prot_Q01469 [extracellular] + pmet_HMR_0432 [extracellular] -> (13Z,16Z)-docosadienoic acid [cytosol]
   Genes: FABP5

38. (No4)
   4.6296e-05 prot_Q6P1M0 [extracellular] + pmet_HMR_0432 [extracellular] -> (13Z,16Z)-docosadienoic acid [cytosol]
   Genes: SLC27A4

39. (No5)
   4.6296e-05 prot_P51161 [extracellular] + pmet_HMR_0432 [extracellular] -> (13Z,16Z)-docosadienoic acid [cytosol]
   Genes: FABP6

40. (arm)
   (4Z,7Z,10Z,13Z,16Z)-DPA -> pmet_HMR_0424  (extracellular)
   Genes: SLC27A1 or SLC27A3 or FABP5 or SLC27A4 or FABP6

41. (No1)
   4.6296e-05 prot_Q6PCB7 [extracellular] + pmet_HMR_0424 [extracellular] -> (4Z,7Z,10Z,13Z,16Z)-DPA [cytosol]
   Genes: SLC27A1

42. (No2)
   4.6296e-05 prot_Q5K4L6 [extracellular] + pmet_HMR_0424 [extracellular] -> (4Z,7Z,10Z,13Z,16Z)-DPA [cytosol]
   Genes: SLC27A3

43. (No3)
   4.6296e-05 prot_Q01469 [extracellular] + pmet_HMR_0424 [extracellular] -> (4Z,7Z,10Z,13Z,16Z)-DPA [cytosol]
   Genes: FABP5

44. (No4)
   4.6296e-05 prot_Q6P1M0 [extracellular] + pmet_HMR_0424 [extracellular] -> (4Z,7Z,10Z,13Z,16Z)-DPA [cytosol]
   Genes: SLC27A4

45. (No5)
   4.6296e-05 prot_P51161 [extracellular] + pmet_HMR_0424 [extracellular] -> (4Z,7Z,10Z,13Z,16Z)-DPA [cytosol]
   Genes: FABP6

46. (arm)
   (6Z,9Z)-octadecadienoic acid -> pmet_HMR_0274  (extracellular)
   Genes: SLC27A1 or SLC27A3 or FABP5 or SLC27A4 or FABP6

47. (No1)
   4.6296e-05 prot_Q6PCB7 [extracellular] + pmet_HMR_0274 [extracellular] -> (6Z,9Z)-octadecadienoic acid [cytosol]
   Genes: SLC27A1

48. (No2)
   4.6296e-05 prot_Q5K4L6 [extracellular] + pmet_HMR_0274 [extracellular] -> (6Z,9Z)-octadecadienoic acid [cytosol]
   Genes: SLC27A3

49. (No3)
   4.6296e-05 prot_Q01469 [extracellular] + pmet_HMR_0274 [extracellular] -> (6Z,9Z)-octadecadienoic acid [cytosol]
   Genes: FABP5

50. (No4)
   4.6296e-05 prot_Q6P1M0 [extracellular] + pmet_HMR_0274 [extracellular] -> (6Z,9Z)-octadecadienoic acid [cytosol]
   Genes: SLC27A4

51. (No5)
   4.6296e-05 prot_P51161 [extracellular] + pmet_HMR_0274 [extracellular] -> (6Z,9Z)-octadecadienoic acid [cytosol]
   Genes: FABP6

52. (arm)
   (6Z,9Z,12Z,15Z,18Z)-TPA -> pmet_HMR_0420  (extracellular)
   Genes: SLC27A1 or SLC27A3 or FABP5 or SLC27A4 or FABP6

53. (No1)
   4.6296e-05 prot_Q6PCB7 [extracellular] + pmet_HMR_0420 [extracellular] -> (6Z,9Z,12Z,15Z,18Z)-TPA [cytosol]
   Genes: SLC27A1

54. (No2)
   4.6296e-05 prot_Q5K4L6 [extracellular] + pmet_HMR_0420 [extracellular] -> (6Z,9Z,12Z,15Z,18Z)-TPA [cytosol]
   Genes: SLC27A3

55. (No3)
   4.6296e-05 prot_Q01469 [extracellular] + pmet_HMR_0420 [extracellular] -> (6Z,9Z,12Z,15Z,18Z)-TPA [cytosol]
   Genes: FABP5

56. (No4)
   4.6296e-05 prot_Q6P1M0 [extracellular] + pmet_HMR_0420 [extracellular] -> (6Z,9Z,12Z,15Z,18Z)-TPA [cytosol]
   Genes: SLC27A4

57. (No5)
   4.6296e-05 prot_P51161 [extracellular] + pmet_HMR_0420 [extracellular] -> (6Z,9Z,12Z,15Z,18Z)-TPA [cytosol]
   Genes: FABP6

58. (arm)
   (6Z,9Z,12Z,15Z,18Z,21Z)-THA -> pmet_HMR_0372  (extracellular)
   Genes: SLC27A1 or SLC27A3 or FABP5 or SLC27A4 or FABP6

59. (No1)
   4.6296e-05 prot_Q6PCB7 [extracellular] + pmet_HMR_0372 [extracellular] -> (6Z,9Z,12Z,15Z,18Z,21Z)-THA [cytosol]
   Genes: SLC27A1

60. (No2)
   4.6296e-05 prot_Q5K4L6 [extracellular] + pmet_HMR_0372 [extracellular] -> (6Z,9Z,12Z,15Z,18Z,21Z)-THA [cytosol]
   Genes: SLC27A3

61. (No3)
   4.6296e-05 prot_Q01469 [extracellular] + pmet_HMR_0372 [extracellular] -> (6Z,9Z,12Z,15Z,18Z,21Z)-THA [cytosol]
   Genes: FABP5

62. (No4)
   4.6296e-05 prot_Q6P1M0 [extracellular] + pmet_HMR_0372 [extracellular] -> (6Z,9Z,12Z,15Z,18Z,21Z)-THA [cytosol]
   Genes: SLC27A4

63. (No5)
   4.6296e-05 prot_P51161 [extracellular] + pmet_HMR_0372 [extracellular] -> (6Z,9Z,12Z,15Z,18Z,21Z)-THA [cytosol]
   Genes: FABP6

64. (arm)
   (7Z)-octadecenoic acid -> pmet_HMR_0270  (extracellular)
   Genes: SLC27A1 or SLC27A3 or FABP5 or SLC27A4 or FABP6

65. (No1)
   4.6296e-05 prot_Q6PCB7 [extracellular] + pmet_HMR_0270 [extracellular] -> (7Z)-octadecenoic acid [cytosol]
   Genes: SLC27A1

66. (No2)
   4.6296e-05 prot_Q5K4L6 [extracellular] + pmet_HMR_0270 [extracellular] -> (7Z)-octadecenoic acid [cytosol]
   Genes: SLC27A3

67. (No3)
   4.6296e-05 prot_Q01469 [extracellular] + pmet_HMR_0270 [extracellular] -> (7Z)-octadecenoic acid [cytosol]
   Genes: FABP5

68. (No4)
   4.6296e-05 prot_Q6P1M0 [extracellular] + pmet_HMR_0270 [extracellular] -> (7Z)-octadecenoic acid [cytosol]
   Genes: SLC27A4

69. (No5)
   4.6296e-05 prot_P51161 [extracellular] + pmet_HMR_0270 [extracellular] -> (7Z)-octadecenoic acid [cytosol]
   Genes: FABP6

70. (arm)
   (7Z)-tetradecenoic acid -> pmet_HMR_0203  (extracellular)
   Genes: SLC27A1 or SLC27A3 or FABP5 or SLC27A4 or FABP6

71. (No1)
   4.6296e-05 prot_Q6PCB7 [extracellular] + pmet_HMR_0203 [extracellular] -> (7Z)-tetradecenoic acid [cytosol]
   Genes: SLC27A1

72. (No2)
   4.6296e-05 prot_Q5K4L6 [extracellular] + pmet_HMR_0203 [extracellular] -> (7Z)-tetradecenoic acid [cytosol]
   Genes: SLC27A3

73. (No3)
   4.6296e-05 prot_Q01469 [extracellular] + pmet_HMR_0203 [extracellular] -> (7Z)-tetradecenoic acid [cytosol]
   Genes: FABP5

74. (No4)
   4.6296e-05 prot_Q6P1M0 [extracellular] + pmet_HMR_0203 [extracellular] -> (7Z)-tetradecenoic acid [cytosol]
   Genes: SLC27A4

75. (No5)
   4.6296e-05 prot_P51161 [extracellular] + pmet_HMR_0203 [extracellular] -> (7Z)-tetradecenoic acid [cytosol]
   Genes: FABP6

76. (arm)
   (9E)-tetradecenoic acid -> pmet_HMR_0199  (extracellular)
   Genes: SLC27A1 or SLC27A3 or FABP5 or SLC27A4 or FABP6

77. (No1)
   4.6296e-05 prot_Q6PCB7 [extracellular] + pmet_HMR_0199 [extracellular] -> (9E)-tetradecenoic acid [cytosol]
   Genes: SLC27A1

78. (No2)
   4.6296e-05 prot_Q5K4L6 [extracellular] + pmet_HMR_0199 [extracellular] -> (9E)-tetradecenoic acid [cytosol]
   Genes: SLC27A3

79. (No3)
   4.6296e-05 prot_Q01469 [extracellular] + pmet_HMR_0199 [extracellular] -> (9E)-tetradecenoic acid [cytosol]
   Genes: FABP5

80. (No4)
   4.6296e-05 prot_Q6P1M0 [extracellular] + pmet_HMR_0199 [extracellular] -> (9E)-tetradecenoic acid [cytosol]
   Genes: SLC27A4

81. (No5)
   4.6296e-05 prot_P51161 [extracellular] + pmet_HMR_0199 [extracellular] -> (9E)-tetradecenoic acid [cytosol]
   Genes: FABP6

82. (arm)
   (9Z,12Z,15Z,18Z)-TTA -> pmet_HMR_0416  (extracellular)
   Genes: SLC27A1 or SLC27A3 or FABP5 or SLC27A4 or FABP6

83. (No1)
   4.6296e-05 prot_Q6PCB7 [extracellular] + pmet_HMR_0416 [extracellular] -> (9Z,12Z,15Z,18Z)-TTA [cytosol]
   Genes: SLC27A1

84. (No2)
   4.6296e-05 prot_Q5K4L6 [extracellular] + pmet_HMR_0416 [extracellular] -> (9Z,12Z,15Z,18Z)-TTA [cytosol]
   Genes: SLC27A3

85. (No3)
   4.6296e-05 prot_Q01469 [extracellular] + pmet_HMR_0416 [extracellular] -> (9Z,12Z,15Z,18Z)-TTA [cytosol]
   Genes: FABP5

86. (No4)
   4.6296e-05 prot_Q6P1M0 [extracellular] + pmet_HMR_0416 [extracellular] -> (9Z,12Z,15Z,18Z)-TTA [cytosol]
   Genes: SLC27A4

87. (No5)
   4.6296e-05 prot_P51161 [extracellular] + pmet_HMR_0416 [extracellular] -> (9Z,12Z,15Z,18Z)-TTA [cytosol]
   Genes: FABP6

88. (arm)
   (9Z,12Z,15Z,18Z,21Z)-TPA -> pmet_HMR_0368  (extracellular)
   Genes: SLC27A1 or SLC27A3 or FABP5 or SLC27A4 or FABP6

89. (No1)
   4.6296e-05 prot_Q6PCB7 [extracellular] + pmet_HMR_0368 [extracellular] -> (9Z,12Z,15Z,18Z,21Z)-TPA [cytosol]
   Genes: SLC27A1

90. (No2)
   4.6296e-05 prot_Q5K4L6 [extracellular] + pmet_HMR_0368 [extracellular] -> (9Z,12Z,15Z,18Z,21Z)-TPA [cytosol]
   Genes: SLC27A3

91. (No3)
   4.6296e-05 prot_Q01469 [extracellular] + pmet_HMR_0368 [extracellular] -> (9Z,12Z,15Z,18Z,21Z)-TPA [cytosol]
   Genes: FABP5

92. (No4)
   4.6296e-05 prot_Q6P1M0 [extracellular] + pmet_HMR_0368 [extracellular] -> (9Z,12Z,15Z,18Z,21Z)-TPA [cytosol]
   Genes: SLC27A4

93. (No5)
   4.6296e-05 prot_P51161 [extracellular] + pmet_HMR_0368 [extracellular] -> (9Z,12Z,15Z,18Z,21Z)-TPA [cytosol]
   Genes: FABP6

94. (arm)
   10,13,16,19-docosatetraenoic acid -> pmet_HMR_0388  (extracellular)
   Genes: SLC27A1 or SLC27A3 or FABP5 or SLC27A4 or FABP6

95. (No1)
   4.6296e-05 prot_Q6PCB7 [extracellular] + pmet_HMR_0388 [extracellular] -> 10,13,16,19-docosatetraenoic acid [cytosol]
   Genes: SLC27A1

96. (No2)
   4.6296e-05 prot_Q5K4L6 [extracellular] + pmet_HMR_0388 [extracellular] -> 10,13,16,19-docosatetraenoic acid [cytosol]
   Genes: SLC27A3

97. (No3)
   4.6296e-05 prot_Q01469 [extracellular] + pmet_HMR_0388 [extracellular] -> 10,13,16,19-docosatetraenoic acid [cytosol]
   Genes: FABP5

98. (No4)
   4.6296e-05 prot_Q6P1M0 [extracellular] + pmet_HMR_0388 [extracellular] -> 10,13,16,19-docosatetraenoic acid [cytosol]
   Genes: SLC27A4

99. (No5)
   4.6296e-05 prot_P51161 [extracellular] + pmet_HMR_0388 [extracellular] -> 10,13,16,19-docosatetraenoic acid [cytosol]
   Genes: FABP6

100. (arm)
   10,13,16-docosatriynoic acid -> pmet_HMR_0436  (extracellular)
   Genes: SLC27A1 or SLC27A3 or FABP5 or SLC27A4 or FABP6

101. (No1)
   4.6296e-05 prot_Q6PCB7 [extracellular] + pmet_HMR_0436 [extracellular] -> 10,13,16-docosatriynoic acid [cytosol]
   Genes: SLC27A1

102. (No2)
   4.6296e-05 prot_Q5K4L6 [extracellular] + pmet_HMR_0436 [extracellular] -> 10,13,16-docosatriynoic acid [cytosol]
   Genes: SLC27A3

103. (No3)
   4.6296e-05 prot_Q01469 [extracellular] + pmet_HMR_0436 [extracellular] -> 10,13,16-docosatriynoic acid [cytosol]
   Genes: FABP5

104. (No4)
   4.6296e-05 prot_Q6P1M0 [extracellular] + pmet_HMR_0436 [extracellular] -> 10,13,16-docosatriynoic acid [cytosol]
   Genes: SLC27A4

105. (No5)
   4.6296e-05 prot_P51161 [extracellular] + pmet_HMR_0436 [extracellular] -> 10,13,16-docosatriynoic acid [cytosol]
   Genes: FABP6

106. (arm)
   12,15,18,21-tetracosatetraenoic acid -> pmet_HMR_0392  (extracellular)
   Genes: SLC27A1 or SLC27A3 or FABP5 or SLC27A4 or FABP6

107. (No1)
   4.6296e-05 prot_Q6PCB7 [extracellular] + pmet_HMR_0392 [extracellular] -> 12,15,18,21-tetracosatetraenoic acid [cytosol]
   Genes: SLC27A1

108. (No2)
   4.6296e-05 prot_Q5K4L6 [extracellular] + pmet_HMR_0392 [extracellular] -> 12,15,18,21-tetracosatetraenoic acid [cytosol]
   Genes: SLC27A3

109. (No3)
   4.6296e-05 prot_Q01469 [extracellular] + pmet_HMR_0392 [extracellular] -> 12,15,18,21-tetracosatetraenoic acid [cytosol]
   Genes: FABP5

110. (No4)
   4.6296e-05 prot_Q6P1M0 [extracellular] + pmet_HMR_0392 [extracellular] -> 12,15,18,21-tetracosatetraenoic acid [cytosol]
   Genes: SLC27A4

111. (No5)
   4.6296e-05 prot_P51161 [extracellular] + pmet_HMR_0392 [extracellular] -> 12,15,18,21-tetracosatetraenoic acid [cytosol]
   Genes: FABP6

112. (arm)
   13,16,19-docosatrienoic acid -> pmet_HMR_0384  (extracellular)
   Genes: SLC27A1 or SLC27A3 or FABP5 or SLC27A4 or FABP6

113. (No1)
   4.6296e-05 prot_Q6PCB7 [extracellular] + pmet_HMR_0384 [extracellular] -> 13,16,19-docosatrienoic acid [cytosol]
   Genes: SLC27A1

114. (No2)
   4.6296e-05 prot_Q5K4L6 [extracellular] + pmet_HMR_0384 [extracellular] -> 13,16,19-docosatrienoic acid [cytosol]
   Genes: SLC27A3

115. (No3)
   4.6296e-05 prot_Q01469 [extracellular] + pmet_HMR_0384 [extracellular] -> 13,16,19-docosatrienoic acid [cytosol]
   Genes: FABP5

116. (No4)
   4.6296e-05 prot_Q6P1M0 [extracellular] + pmet_HMR_0384 [extracellular] -> 13,16,19-docosatrienoic acid [cytosol]
   Genes: SLC27A4

117. (No5)
   4.6296e-05 prot_P51161 [extracellular] + pmet_HMR_0384 [extracellular] -> 13,16,19-docosatrienoic acid [cytosol]
   Genes: FABP6

118. (arm)
   7-palmitoleic acid -> pmet_HMR_0232  (extracellular)
   Genes: SLC27A1 or SLC27A3 or FABP5 or SLC27A4 or FABP6

119. (No1)
   4.6296e-05 prot_Q6PCB7 [extracellular] + pmet_HMR_0232 [extracellular] -> 7-palmitoleic acid [cytosol]
   Genes: SLC27A1

120. (No2)
   4.6296e-05 prot_Q5K4L6 [extracellular] + pmet_HMR_0232 [extracellular] -> 7-palmitoleic acid [cytosol]
   Genes: SLC27A3

121. (No3)
   4.6296e-05 prot_Q01469 [extracellular] + pmet_HMR_0232 [extracellular] -> 7-palmitoleic acid [cytosol]
   Genes: FABP5

122. (No4)
   4.6296e-05 prot_Q6P1M0 [extracellular] + pmet_HMR_0232 [extracellular] -> 7-palmitoleic acid [cytosol]
   Genes: SLC27A4

123. (No5)
   4.6296e-05 prot_P51161 [extracellular] + pmet_HMR_0232 [extracellular] -> 7-palmitoleic acid [cytosol]
   Genes: FABP6

124. (arm)
   8,11-eicosadienoic acid -> pmet_HMR_0300  (extracellular)
   Genes: SLC27A1 or SLC27A3 or FABP5 or SLC27A4 or FABP6

125. (No1)
   4.6296e-05 prot_Q6PCB7 [extracellular] + pmet_HMR_0300 [extracellular] -> 8,11-eicosadienoic acid [cytosol]
   Genes: SLC27A1

126. (No2)
   4.6296e-05 prot_Q5K4L6 [extracellular] + pmet_HMR_0300 [extracellular] -> 8,11-eicosadienoic acid [cytosol]
   Genes: SLC27A3

127. (No3)
   4.6296e-05 prot_Q01469 [extracellular] + pmet_HMR_0300 [extracellular] -> 8,11-eicosadienoic acid [cytosol]
   Genes: FABP5

128. (No4)
   4.6296e-05 prot_Q6P1M0 [extracellular] + pmet_HMR_0300 [extracellular] -> 8,11-eicosadienoic acid [cytosol]
   Genes: SLC27A4

129. (No5)
   4.6296e-05 prot_P51161 [extracellular] + pmet_HMR_0300 [extracellular] -> 8,11-eicosadienoic acid [cytosol]
   Genes: FABP6

130. (arm)
   9-eicosenoic acid -> pmet_HMR_0296  (extracellular)
   Genes: SLC27A1 or SLC27A3 or FABP5 or SLC27A4 or FABP6

131. (No1)
   4.6296e-05 prot_Q6PCB7 [extracellular] + pmet_HMR_0296 [extracellular] -> 9-eicosenoic acid [cytosol]
   Genes: SLC27A1

132. (No2)
   4.6296e-05 prot_Q5K4L6 [extracellular] + pmet_HMR_0296 [extracellular] -> 9-eicosenoic acid [cytosol]
   Genes: SLC27A3

133. (No3)
   4.6296e-05 prot_Q01469 [extracellular] + pmet_HMR_0296 [extracellular] -> 9-eicosenoic acid [cytosol]
   Genes: FABP5

134. (No4)
   4.6296e-05 prot_Q6P1M0 [extracellular] + pmet_HMR_0296 [extracellular] -> 9-eicosenoic acid [cytosol]
   Genes: SLC27A4

135. (No5)
   4.6296e-05 prot_P51161 [extracellular] + pmet_HMR_0296 [extracellular] -> 9-eicosenoic acid [cytosol]
   Genes: FABP6

136. (arm)
   9-heptadecylenic acid -> pmet_HMR_0244  (extracellular)
   Genes: SLC27A1 or SLC27A3 or FABP5 or SLC27A4 or FABP6

137. (No1)
   4.6296e-05 prot_Q6PCB7 [extracellular] + pmet_HMR_0244 [extracellular] -> 9-heptadecylenic acid [cytosol]
   Genes: SLC27A1

138. (No2)
   4.6296e-05 prot_Q5K4L6 [extracellular] + pmet_HMR_0244 [extracellular] -> 9-heptadecylenic acid [cytosol]
   Genes: SLC27A3

139. (No3)
   4.6296e-05 prot_Q01469 [extracellular] + pmet_HMR_0244 [extracellular] -> 9-heptadecylenic acid [cytosol]
   Genes: FABP5

140. (No4)
   4.6296e-05 prot_Q6P1M0 [extracellular] + pmet_HMR_0244 [extracellular] -> 9-heptadecylenic acid [cytosol]
   Genes: SLC27A4

141. (No5)
   4.6296e-05 prot_P51161 [extracellular] + pmet_HMR_0244 [extracellular] -> 9-heptadecylenic acid [cytosol]
   Genes: FABP6

142. (arm)
   adrenic acid -> pmet_HMR_0412  (extracellular)
   Genes: SLC27A1 or SLC27A3 or FABP5 or SLC27A4 or FABP6

143. (No1)
   4.6296e-05 prot_Q6PCB7 [extracellular] + pmet_HMR_0412 [extracellular] -> adrenic acid [cytosol]
   Genes: SLC27A1

144. (No2)
   4.6296e-05 prot_Q5K4L6 [extracellular] + pmet_HMR_0412 [extracellular] -> adrenic acid [cytosol]
   Genes: SLC27A3

145. (No3)
   4.6296e-05 prot_Q01469 [extracellular] + pmet_HMR_0412 [extracellular] -> adrenic acid [cytosol]
   Genes: FABP5

146. (No4)
   4.6296e-05 prot_Q6P1M0 [extracellular] + pmet_HMR_0412 [extracellular] -> adrenic acid [cytosol]
   Genes: SLC27A4

147. (No5)
   4.6296e-05 prot_P51161 [extracellular] + pmet_HMR_0412 [extracellular] -> adrenic acid [cytosol]
   Genes: FABP6

148. (arm)
   adrenic acid + Na+ -> pmet_HMR_8944  (extracellular)
   Genes: SLC27A1 or SLC27A3 or SLC27A4

149. (No1)
   4.6296e-05 prot_Q6PCB7 [extracellular] + pmet_HMR_8944 [extracellular] -> adrenic acid [cytosol] + Na+ [cytosol]
   Genes: SLC27A1

150. (No2)
   4.6296e-05 prot_Q5K4L6 [extracellular] + pmet_HMR_8944 [extracellular] -> adrenic acid [cytosol] + Na+ [cytosol]
   Genes: SLC27A3

151. (No3)
   4.6296e-05 prot_Q6P1M0 [extracellular] + pmet_HMR_8944 [extracellular] -> adrenic acid [cytosol] + Na+ [cytosol]
   Genes: SLC27A4

152. (arm)
   arachidonate -> pmet_HMR_0408  (extracellular)
   Genes: SLC27A1 or SLC27A3 or FABP5 or SLC27A4 or FABP6

153. (No1)
   4.6296e-05 prot_Q6PCB7 [extracellular] + pmet_HMR_0408 [extracellular] -> arachidonate [cytosol]
   Genes: SLC27A1

154. ATP-Binding Cassette (ABC) Tcdb:3.A.1.203.3
   arachidonate [cytosol] + ATP [cytosol] + H2O [cytosol] -> ADP [cytosol] + arachidonate [peroxisome] + H+ [cytosol] + Pi [cytosol]
   Genes: ABCD1

155. (No2)
   4.6296e-05 prot_Q5K4L6 [extracellular] + pmet_HMR_0408 [extracellular] -> arachidonate [cytosol]
   Genes: SLC27A3

156. (No3)
   4.6296e-05 prot_Q01469 [extracellular] + pmet_HMR_0408 [extracellular] -> arachidonate [cytosol]
   Genes: FABP5

157. (No4)
   4.6296e-05 prot_Q6P1M0 [extracellular] + pmet_HMR_0408 [extracellular] -> arachidonate [cytosol]
   Genes: SLC27A4

158. (No5)
   4.6296e-05 prot_P51161 [extracellular] + pmet_HMR_0408 [extracellular] -> arachidonate [cytosol]
   Genes: FABP6

159. (arm)
   arachidonate + Na+ -> pmet_HMR_8943  (extracellular)
   Genes: SLC27A1 or SLC27A3 or SLC27A4

160. (No1)
   4.6296e-05 prot_Q6PCB7 [extracellular] + pmet_HMR_8943 [extracellular] -> arachidonate [cytosol] + Na+ [cytosol]
   Genes: SLC27A1

161. (No2)
   4.6296e-05 prot_Q5K4L6 [extracellular] + pmet_HMR_8943 [extracellular] -> arachidonate [cytosol] + Na+ [cytosol]
   Genes: SLC27A3

162. (No3)
   4.6296e-05 prot_Q6P1M0 [extracellular] + pmet_HMR_8943 [extracellular] -> arachidonate [cytosol] + Na+ [cytosol]
   Genes: SLC27A4

163. Arachidonate (N-C18:1) Transport by FATP (arm)
   arachidonate [extracellular] + ATP [cytosol] + CoA [cytosol] -> pmet_ARACHDFATPtc [extracellular]
   Genes: SLC27A1 or SLC27A4

164. Arachidonate (N-C18:1) Transport by FATP (No1)
   4.6296e-05 prot_Q6PCB7 [extracellular] + pmet_ARACHDFATPtc [extracellular] -> AMP [cytosol] + arachidonyl-CoA [cytosol] + PPi [cytosol]
   Genes: SLC27A1

165. HMR_3014
   arachidonyl-CoA [cytosol] + ATP [cytosol] + H2O [cytosol] -> ADP [cytosol] + arachidonyl-CoA [peroxisome] + Pi [cytosol]
   Genes: IDH3G or ABCD1 or SLC6A8 or SSR4 or BCAP31

166. ATP-Binding Cassette (ABC) Tcdb:3.A.1.203.3
   arachidonyl-CoA [cytosol] + ATP [cytosol] + H2O [cytosol] -> ADP [cytosol] + arachidonyl-CoA [peroxisome] + H+ [cytosol] + Pi [cytosol]
   Genes: ABCD1

167. Arachidonate (N-C18:1) Transport by FATP (No2)
   4.6296e-05 prot_Q6P1M0 [extracellular] + pmet_ARACHDFATPtc [extracellular] -> AMP [cytosol] + arachidonyl-CoA [cytosol] + PPi [cytosol]
   Genes: SLC27A4

168. (arm)
   behenic acid -> pmet_HMR_0312  (extracellular)
   Genes: SLC27A1 or SLC27A3 or FABP5 or SLC27A4 or FABP6

169. (No1)
   4.6296e-05 prot_Q6PCB7 [extracellular] + pmet_HMR_0312 [extracellular] -> behenic acid [cytosol]
   Genes: SLC27A1

170. (No2)
   4.6296e-05 prot_Q5K4L6 [extracellular] + pmet_HMR_0312 [extracellular] -> behenic acid [cytosol]
   Genes: SLC27A3

171. (No3)
   4.6296e-05 prot_Q01469 [extracellular] + pmet_HMR_0312 [extracellular] -> behenic acid [cytosol]
   Genes: FABP5

172. (No4)
   4.6296e-05 prot_Q6P1M0 [extracellular] + pmet_HMR_0312 [extracellular] -> behenic acid [cytosol]
   Genes: SLC27A4

173. (No5)
   4.6296e-05 prot_P51161 [extracellular] + pmet_HMR_0312 [extracellular] -> behenic acid [cytosol]
   Genes: FABP6

174. (arm)
   cerotic acid -> pmet_HMR_0340  (extracellular)
   Genes: SLC27A1 or SLC27A3 or FABP5 or SLC27A4 or FABP6

175. (No1)
   4.6296e-05 prot_Q6PCB7 [extracellular] + pmet_HMR_0340 [extracellular] -> cerotic acid [cytosol]
   Genes: SLC27A1

176. (No2)
   4.6296e-05 prot_Q5K4L6 [extracellular] + pmet_HMR_0340 [extracellular] -> cerotic acid [cytosol]
   Genes: SLC27A3

177. (No3)
   4.6296e-05 prot_Q01469 [extracellular] + pmet_HMR_0340 [extracellular] -> cerotic acid [cytosol]
   Genes: FABP5

178. (No4)
   4.6296e-05 prot_Q6P1M0 [extracellular] + pmet_HMR_0340 [extracellular] -> cerotic acid [cytosol]
   Genes: SLC27A4

179. (No5)
   4.6296e-05 prot_P51161 [extracellular] + pmet_HMR_0340 [extracellular] -> cerotic acid [cytosol]
   Genes: FABP6

180. (arm)
   cis-cetoleic acid -> pmet_HMR_0322  (extracellular)
   Genes: SLC27A1 or SLC27A3 or FABP5 or SLC27A4 or FABP6

181. (No1)
   4.6296e-05 prot_Q6PCB7 [extracellular] + pmet_HMR_0322 [extracellular] -> cis-cetoleic acid [cytosol]
   Genes: SLC27A1

182. (No2)
   4.6296e-05 prot_Q5K4L6 [extracellular] + pmet_HMR_0322 [extracellular] -> cis-cetoleic acid [cytosol]
   Genes: SLC27A3

183. (No3)
   4.6296e-05 prot_Q01469 [extracellular] + pmet_HMR_0322 [extracellular] -> cis-cetoleic acid [cytosol]
   Genes: FABP5

184. (No4)
   4.6296e-05 prot_Q6P1M0 [extracellular] + pmet_HMR_0322 [extracellular] -> cis-cetoleic acid [cytosol]
   Genes: SLC27A4

185. (No5)
   4.6296e-05 prot_P51161 [extracellular] + pmet_HMR_0322 [extracellular] -> cis-cetoleic acid [cytosol]
   Genes: FABP6

186. (arm)
   cis-erucic acid -> pmet_HMR_0318  (extracellular)
   Genes: SLC27A1 or SLC27A3 or FABP5 or SLC27A4 or FABP6

187. (No1)
   4.6296e-05 prot_Q6PCB7 [extracellular] + pmet_HMR_0318 [extracellular] -> cis-erucic acid [cytosol]
   Genes: SLC27A1

188. (No2)
   4.6296e-05 prot_Q5K4L6 [extracellular] + pmet_HMR_0318 [extracellular] -> cis-erucic acid [cytosol]
   Genes: SLC27A3

189. (No3)
   4.6296e-05 prot_Q01469 [extracellular] + pmet_HMR_0318 [extracellular] -> cis-erucic acid [cytosol]
   Genes: FABP5

190. (No4)
   4.6296e-05 prot_Q6P1M0 [extracellular] + pmet_HMR_0318 [extracellular] -> cis-erucic acid [cytosol]
   Genes: SLC27A4

191. (No5)
   4.6296e-05 prot_P51161 [extracellular] + pmet_HMR_0318 [extracellular] -> cis-erucic acid [cytosol]
   Genes: FABP6

192. (arm)
   cis-gondoic acid -> pmet_HMR_0292  (extracellular)
   Genes: SLC27A1 or SLC27A3 or FABP5 or SLC27A4 or FABP6

193. (No1)
   4.6296e-05 prot_Q6PCB7 [extracellular] + pmet_HMR_0292 [extracellular] -> cis-gondoic acid [cytosol]
   Genes: SLC27A1

194. (No2)
   4.6296e-05 prot_Q5K4L6 [extracellular] + pmet_HMR_0292 [extracellular] -> cis-gondoic acid [cytosol]
   Genes: SLC27A3

195. (No3)
   4.6296e-05 prot_Q01469 [extracellular] + pmet_HMR_0292 [extracellular] -> cis-gondoic acid [cytosol]
   Genes: FABP5

196. (No4)
   4.6296e-05 prot_Q6P1M0 [extracellular] + pmet_HMR_0292 [extracellular] -> cis-gondoic acid [cytosol]
   Genes: SLC27A4

197. (No5)
   4.6296e-05 prot_P51161 [extracellular] + pmet_HMR_0292 [extracellular] -> cis-gondoic acid [cytosol]
   Genes: FABP6

198. Transport of 11-Cis-Eicosenoate, Active (arm)
   ATP [cytosol] + cis-gondoic acid [extracellular] + H2O [cytosol] -> pmet_CE2510ABCt [cytosol]
   Genes: SLC27A5 or SLC27A1 or SLC27A2 or SLC27A3 or SLC27A4

199. Transport of 11-Cis-Eicosenoate, Active (No1)
   0.00017815 prot_Q9Y2P5 [extracellular] + pmet_CE2510ABCt [cytosol] -> ADP [cytosol] + cis-gondoic acid [cytosol] + H+ [cytosol] + Pi [cytosol]
   Genes: SLC27A5

200. Transport of 11-Cis-Eicosenoate, Active (No2)
   4.6296e-05 prot_Q6PCB7 [extracellular] + pmet_CE2510ABCt [cytosol] -> ADP [cytosol] + cis-gondoic acid [cytosol] + H+ [cytosol] + Pi [cytosol]
   Genes: SLC27A1

201. Transport of 11-Cis-Eicosenoate, Active (No3)
   0.0095785 prot_O14975 [extracellular] + pmet_CE2510ABCt [cytosol] -> ADP [cytosol] + cis-gondoic acid [cytosol] + H+ [cytosol] + Pi [cytosol]
   Genes: SLC27A2

202. Transport of 11-Cis-Eicosenoate, Active (No4)
   4.6296e-05 prot_Q5K4L6 [extracellular] + pmet_CE2510ABCt [cytosol] -> ADP [cytosol] + cis-gondoic acid [cytosol] + H+ [cytosol] + Pi [cytosol]
   Genes: SLC27A3

203. Transport of 11-Cis-Eicosenoate, Active (No5)
   4.6296e-05 prot_Q6P1M0 [extracellular] + pmet_CE2510ABCt [cytosol] -> ADP [cytosol] + cis-gondoic acid [cytosol] + H+ [cytosol] + Pi [cytosol]
   Genes: SLC27A4

204. (arm)
   cis-vaccenic acid -> pmet_HMR_0258  (extracellular)
   Genes: SLC27A1 or SLC27A3 or FABP5 or SLC27A4 or FABP6

205. (No1)
   4.6296e-05 prot_Q6PCB7 [extracellular] + pmet_HMR_0258 [extracellular] -> cis-vaccenic acid [cytosol]
   Genes: SLC27A1

206. (No2)
   4.6296e-05 prot_Q5K4L6 [extracellular] + pmet_HMR_0258 [extracellular] -> cis-vaccenic acid [cytosol]
   Genes: SLC27A3

207. (No3)
   4.6296e-05 prot_Q01469 [extracellular] + pmet_HMR_0258 [extracellular] -> cis-vaccenic acid [cytosol]
   Genes: FABP5

208. (No4)
   4.6296e-05 prot_Q6P1M0 [extracellular] + pmet_HMR_0258 [extracellular] -> cis-vaccenic acid [cytosol]
   Genes: SLC27A4

209. (No5)
   4.6296e-05 prot_P51161 [extracellular] + pmet_HMR_0258 [extracellular] -> cis-vaccenic acid [cytosol]
   Genes: FABP6

210. (arm)
   DHA -> pmet_HMR_0376  (extracellular)
   Genes: SLC27A1 or SLC27A3 or FABP5 or SLC27A4 or FABP6

211. (No1)
   4.6296e-05 prot_Q6PCB7 [extracellular] + pmet_HMR_0376 [extracellular] -> DHA [cytosol]
   Genes: SLC27A1

212. (No2)
   4.6296e-05 prot_Q5K4L6 [extracellular] + pmet_HMR_0376 [extracellular] -> DHA [cytosol]
   Genes: SLC27A3

213. (No3)
   4.6296e-05 prot_Q01469 [extracellular] + pmet_HMR_0376 [extracellular] -> DHA [cytosol]
   Genes: FABP5

214. (No4)
   4.6296e-05 prot_Q6P1M0 [extracellular] + pmet_HMR_0376 [extracellular] -> DHA [cytosol]
   Genes: SLC27A4

215. (No5)
   4.6296e-05 prot_P51161 [extracellular] + pmet_HMR_0376 [extracellular] -> DHA [cytosol]
   Genes: FABP6

216. (arm)
   DHA + Na+ -> pmet_HMR_8945  (extracellular)
   Genes: SLC27A1 or SLC27A3 or SLC27A4

217. (No1)
   4.6296e-05 prot_Q6PCB7 [extracellular] + pmet_HMR_8945 [extracellular] -> DHA [cytosol] + Na+ [cytosol]
   Genes: SLC27A1

218. (No2)
   4.6296e-05 prot_Q5K4L6 [extracellular] + pmet_HMR_8945 [extracellular] -> DHA [cytosol] + Na+ [cytosol]
   Genes: SLC27A3

219. (No3)
   4.6296e-05 prot_Q6P1M0 [extracellular] + pmet_HMR_8945 [extracellular] -> DHA [cytosol] + Na+ [cytosol]
   Genes: SLC27A4

220. (arm)
   dihomo-gamma-linolenate -> pmet_HMR_0404  (extracellular)
   Genes: SLC27A1 or SLC27A3 or FABP5 or SLC27A4 or FABP6

221. (No1)
   4.6296e-05 prot_Q6PCB7 [extracellular] + pmet_HMR_0404 [extracellular] -> dihomo-gamma-linolenate [cytosol]
   Genes: SLC27A1

222. (No2)
   4.6296e-05 prot_Q5K4L6 [extracellular] + pmet_HMR_0404 [extracellular] -> dihomo-gamma-linolenate [cytosol]
   Genes: SLC27A3

223. (No3)
   4.6296e-05 prot_Q01469 [extracellular] + pmet_HMR_0404 [extracellular] -> dihomo-gamma-linolenate [cytosol]
   Genes: FABP5

224. (No4)
   4.6296e-05 prot_Q6P1M0 [extracellular] + pmet_HMR_0404 [extracellular] -> dihomo-gamma-linolenate [cytosol]
   Genes: SLC27A4

225. (No5)
   4.6296e-05 prot_P51161 [extracellular] + pmet_HMR_0404 [extracellular] -> dihomo-gamma-linolenate [cytosol]
   Genes: FABP6

226. (arm)
   DPA -> pmet_HMR_0364  (extracellular)
   Genes: SLC27A1 or SLC27A3 or FABP5 or SLC27A4 or FABP6

227. (No1)
   4.6296e-05 prot_Q6PCB7 [extracellular] + pmet_HMR_0364 [extracellular] -> DPA [cytosol]
   Genes: SLC27A1

228. (No2)
   4.6296e-05 prot_Q5K4L6 [extracellular] + pmet_HMR_0364 [extracellular] -> DPA [cytosol]
   Genes: SLC27A3

229. (No3)
   4.6296e-05 prot_Q01469 [extracellular] + pmet_HMR_0364 [extracellular] -> DPA [cytosol]
   Genes: FABP5

230. (No4)
   4.6296e-05 prot_Q6P1M0 [extracellular] + pmet_HMR_0364 [extracellular] -> DPA [cytosol]
   Genes: SLC27A4

231. (No5)
   4.6296e-05 prot_P51161 [extracellular] + pmet_HMR_0364 [extracellular] -> DPA [cytosol]
   Genes: FABP6

232. (arm)
   eicosanoate -> pmet_HMR_0282  (extracellular)
   Genes: SLC27A1 or SLC27A3 or FABP5 or SLC27A4 or FABP6

233. (No1)
   4.6296e-05 prot_Q6PCB7 [extracellular] + pmet_HMR_0282 [extracellular] -> eicosanoate [cytosol]
   Genes: SLC27A1

234. (No2)
   4.6296e-05 prot_Q5K4L6 [extracellular] + pmet_HMR_0282 [extracellular] -> eicosanoate [cytosol]
   Genes: SLC27A3

235. (No3)
   4.6296e-05 prot_Q01469 [extracellular] + pmet_HMR_0282 [extracellular] -> eicosanoate [cytosol]
   Genes: FABP5

236. (No4)
   4.6296e-05 prot_Q6P1M0 [extracellular] + pmet_HMR_0282 [extracellular] -> eicosanoate [cytosol]
   Genes: SLC27A4

237. (No5)
   4.6296e-05 prot_P51161 [extracellular] + pmet_HMR_0282 [extracellular] -> eicosanoate [cytosol]
   Genes: FABP6

238. (arm)
   eicosanoate + Na+ -> pmet_HMR_8942  (extracellular)
   Genes: SLC27A1 or SLC27A3 or SLC27A4

239. (No1)
   4.6296e-05 prot_Q6PCB7 [extracellular] + pmet_HMR_8942 [extracellular] -> eicosanoate [cytosol] + Na+ [cytosol]
   Genes: SLC27A1

240. (No2)
   4.6296e-05 prot_Q5K4L6 [extracellular] + pmet_HMR_8942 [extracellular] -> eicosanoate [cytosol] + Na+ [cytosol]
   Genes: SLC27A3

241. (No3)
   4.6296e-05 prot_Q6P1M0 [extracellular] + pmet_HMR_8942 [extracellular] -> eicosanoate [cytosol] + Na+ [cytosol]
   Genes: SLC27A4

242. (arm)
   elaidate -> pmet_HMR_0266  (extracellular)
   Genes: SLC27A1 or SLC27A3 or FABP5 or SLC27A4 or FABP6

243. (No1)
   4.6296e-05 prot_Q6PCB7 [extracellular] + pmet_HMR_0266 [extracellular] -> elaidate [cytosol]
   Genes: SLC27A1

244. (No2)
   4.6296e-05 prot_Q5K4L6 [extracellular] + pmet_HMR_0266 [extracellular] -> elaidate [cytosol]
   Genes: SLC27A3

245. (No3)
   4.6296e-05 prot_Q01469 [extracellular] + pmet_HMR_0266 [extracellular] -> elaidate [cytosol]
   Genes: FABP5

246. (No4)
   4.6296e-05 prot_Q6P1M0 [extracellular] + pmet_HMR_0266 [extracellular] -> elaidate [cytosol]
   Genes: SLC27A4

247. (No5)
   4.6296e-05 prot_P51161 [extracellular] + pmet_HMR_0266 [extracellular] -> elaidate [cytosol]
   Genes: FABP6

248. (arm)
   EPA -> pmet_HMR_0360  (extracellular)
   Genes: SLC27A1 or SLC27A3 or FABP5 or SLC27A4 or FABP6

249. (No1)
   4.6296e-05 prot_Q6PCB7 [extracellular] + pmet_HMR_0360 [extracellular] -> EPA [cytosol]
   Genes: SLC27A1

250. HMR_2575
   EPA [cytosol] -> EPA [peroxisome]

251. (reversible)
   EPA [peroxisome] -> EPA [cytosol]

252. HMR_2564
   EPA [cytosol] -> EPA [nucleus]

253. (reversible)
   EPA [nucleus] -> EPA [cytosol]

254. (No1)
   EPA [cytosol] + H+ [cytosol] + NADPH [cytosol] + O2 [cytosol] + 5.2659e-08 prot_P23219 [extracellular] -> (18R)-HEPE [cytosol] + H2O [cytosol] + NADP+ [cytosol]
   Genes: PTGS1

255. Transport (ATP-Dependent) into Extracellular Space, EC 3.6.3.44
   (18R)-HEPE [cytosol] + ATP [cytosol] + H2O [cytosol] -> ADP [cytosol] + H+ [cytosol] + Pi [cytosol] + (18R)-HEPE [extracellular]
   Genes: ABCC1 or ABCC4

256. (No2)
   4.6296e-05 prot_Q5K4L6 [extracellular] + pmet_HMR_0360 [extracellular] -> EPA [cytosol]
   Genes: SLC27A3

257. (No3)
   4.6296e-05 prot_Q01469 [extracellular] + pmet_HMR_0360 [extracellular] -> EPA [cytosol]
   Genes: FABP5

258. (No4)
   4.6296e-05 prot_Q6P1M0 [extracellular] + pmet_HMR_0360 [extracellular] -> EPA [cytosol]
   Genes: SLC27A4

259. (No5)
   4.6296e-05 prot_P51161 [extracellular] + pmet_HMR_0360 [extracellular] -> EPA [cytosol]
   Genes: FABP6

260. (arm)
   gamma-linolenate -> pmet_HMR_0400  (extracellular)
   Genes: SLC27A1 or SLC27A3 or FABP5 or SLC27A4 or FABP6

261. (No1)
   4.6296e-05 prot_Q6PCB7 [extracellular] + pmet_HMR_0400 [extracellular] -> gamma-linolenate [cytosol]
   Genes: SLC27A1

262. (No2)
   4.6296e-05 prot_Q5K4L6 [extracellular] + pmet_HMR_0400 [extracellular] -> gamma-linolenate [cytosol]
   Genes: SLC27A3

263. (No3)
   4.6296e-05 prot_Q01469 [extracellular] + pmet_HMR_0400 [extracellular] -> gamma-linolenate [cytosol]
   Genes: FABP5

264. (No4)
   4.6296e-05 prot_Q6P1M0 [extracellular] + pmet_HMR_0400 [extracellular] -> gamma-linolenate [cytosol]
   Genes: SLC27A4

Subsystem: Transport reactions